iPfu, Genome-scale metabolic model of Pyrococcus furiosus Strain DSM 3638 (zhanglab/GEM-iPfu): "Alanine and Aspartate Metabolism"
Organism: an organism or community that the file does not name
9 reactions and 10 genes.

1. L-Aspartate-4-semialdehyde:NADP+ oxidoreductase (phosphorylating) (R02291), EC 1.2.1.11
   NADP + Phosphate + L-Aspartate 4-semialdehyde ⇌ NADPH + Proton (H+) + 4-Phospho-L-aspartate  (cytosol)
   Genes: PF1056

2. L-Alanine:tRNA(Ala) ligase (AMP-forming) (R03038), EC 6.1.1.7
   ATP + L-Alanine (Ala-L) + tRNA(Ala) ⇌ Diphosphate + AMP + L-Alanyl-tRNA(Ala)  (cytosol)
   Genes: PF0270

3. Aspartyl dipeptidase (aspdpd), EC 3.4.19.5
   H2O + aspartate dipeptide ⇌ L-Aspartic acid (Asp-L) + Proteinogenic amino acid  (cytosol)
   Genes: PF0142

4. L-aspartate:L-glutamine amido-ligase (AMP-forming) (R00578), EC 6.3.5.4
   H2O + ATP + L-Aspartic acid (Asp-L) + L-Glutamine (Gln-L) → Diphosphate + AMP + L-Glutamic acid (Glu-L) + L-Asparagine (Asn-L)  (cytosol)
   Genes: PF1071
   Evidence: PMID 19900465

5. L-Asparagine amidohydrolase (R00485), EC 3.5.1.1
   H2O + L-Asparagine (Asn-L) → Ammonia + L-Aspartic acid (Asp-L)  (cytosol)
   Genes: PF2047

6. IMP:L-aspartate ligase (GDP-forming) (R01135), EC 6.3.4.4
   GTP + L-Aspartic acid (Asp-L) + IMP → Phosphate + GDP + N6-(1,2-Dicarboxyethyl)-AMP  (cytosol)
   Genes: PF0308

7. N6-(1,2-dicarboxyethyl)AMP AMP-lyase (fumarate-forming) (R01083), EC 4.3.2.2
   N6-(1,2-Dicarboxyethyl)-AMP → AMP + Fumarate  (cytosol)
   Genes: PF0667

8. carbamoyl-phosphate:L-aspartate carbamoyltransferase (R01397), EC 2.1.3.2
   L-Aspartic acid (Asp-L) + Carbamoyl phosphate (Cbp) ⇌ Phosphate + N-Carbamoyl-L-aspartate (Cbasp)  (cytosol)
   Genes: PF0599 and PF0598

9. L-Aspartate:tRNA(Asp) ligase (AMP-forming) (R05577), EC 6.1.1.12, 6.1.1.23
   ATP + L-Aspartic acid (Asp-L) + tRNA(Asp) ⇌ Diphosphate + AMP + L-Aspartyl-tRNA(Asp)  (cytosol)
   Genes: PF0869

Genes: PF2047, PF1071, PF0667, PF0308, PF0599, PF0598, PF1056, PF0270, PF0869, PF0142